1736229.0 (lanl/friendlyNets): Porphyrin and chlorophyll metabolism
Organism: Devosia sp. Leaf64
23 reactions and 17 genes.
The model file names no subsystems; reactions are grouped by the subsystem or pathway that their identifiers have in BiGG, VMH, KEGG or MetaCyc, so a group may be only a fragment of its pathway.

1. Uroporphyrinogen I carboxy-lyase, EC 4.1.1.37
   UroporphyrinogenI + 4 H+ => CoproporphyrinogenI + 4 CO2  (cytosol)
   Genes: WP_062630560.1

2. L-Glutamate:tRNA(Glu) ligase (AMP-forming), EC 6.1.1.17, 6.1.1.24
   tRNA-Glu + ATP + L-Glutamate => L-Glutamyl-tRNA-Glu + PPi + AMP + H+  (cytosol)
   Genes: WP_156352112.1 or WP_061908019.1

3. 5-aminolevulinate hydro-lyase (adding 5-aminolevulinate and cyclizing; porphobilinogen-forming), EC 4.2.1.24
   2 5-Aminolevulinate => 2 H2O + H+ + Porphobilinogen  (cytosol)
   Genes: WP_156352168.1

4. porphobilinogen:(4-[2-carboxyethyl]-3-[carboxymethyl]pyrrol-2-yl)methyltransferase (hydrolysing), EC 2.5.1.61, 4.3.1.8
   4 Porphobilinogen + H2O => Hydroxymethylbilane + 4 NH3  (cytosol)
   Genes: WP_062630575.1

5. Hydroxymethylbilane hydro-lyase(cyclizing), EC 4.2.1.75
   Hydroxymethylbilane <=> UroporphyrinogenIII + H2O  (cytosol)
   Genes: WP_062630576.1

6. Uroporphyrinogen-III carboxy-lyase, EC 4.1.1.37
   4 H+ + UroporphyrinogenIII => 4 CO2 + CoproporphyrinogenIII  (cytosol)
   Genes: WP_062630560.1

7. Coproporphyrinogen:oxygen oxidoreductase(decarboxylating), EC 1.3.3.3
   CoproporphyrinogenIII + O2 + 2 H+ => ProtoporphyrinogenIX + 2 H2O + 2 CO2  (cytosol)
   Genes: WP_062631600.1

8. hydrogenobyrinic-acid-a,c-diamide:cobalt cobalt-ligase (ADP-forming), EC 6.6.1.2
   Co2+ + Hydrogenobyrinate diamide + H2O + ATP => Cob(II)yrinate diamide + ADP + Phosphate + 2 H+  (cytosol)
   Genes: WP_062629508.1 or WP_062629507.1

9. cob(II)yrinic acid-a,c-diamide:FMN oxidoreductase, EC 1.16.8.1
   FMNH2 + 2 Cob(II)yrinate diamide <=> FMN + 3 H+ + 2 Cob(I)yrinate diamide  (cytosol)
   Genes: WP_082461204.1 or WP_244483994.1

10. ATP:cob(I)yrinic acid-a,c-diamide Cobeta-adenosyltransferase, EC 2.5.1.17
   Cob(I)yrinate diamide + ATP + H+ => Triphosphate + Adenosyl cobyrinate diamide  (cytosol)
   Genes: WP_244483988.1

11. ATP:cobinamide Cobeta-adenosyltransferase, EC 2.5.1.17
   Cobinamide + ATP + H+ => Triphosphate + Adenosyl cobinamide  (cytosol)
   Genes: WP_244483988.1

12. Adenosyl cobinamide kinase, EC 2.7.1.156
   Adenosyl cobinamide + ATP => Adenosyl cobinamide phosphate + ADP + H+  (cytosol)
   Genes: WP_062630140.1

13. Adenosyl cobinamide phosphate guanyltransferase, EC 2.7.7.62
   GTP + Adenosyl cobinamide phosphate => Adenosylcobinamide-GDP + PPi + H+  (cytosol)
   Genes: WP_062630140.1

14. Adenosylcobalamin 5'-phosphate synthase, EC 2.7.8.26
   alpha-Ribazole + Adenosylcobinamide-GDP => H+ + GMP + Calomide  (cytosol)

15. rxn04413, EC 2.7.1.156
   GTP + Adenosyl cobinamide => GDP + H+ + Adenosyl cobinamide phosphate  (cytosol)
   Genes: WP_062630140.1

16. ATP:cob(I)alamin Co-beta-adenosyltransferase, EC 2.5.1.17
   ATP + Cbl => Calomide + Triphosphate  (cytosol)
   Genes: WP_244483988.1

17. Fe(II):oxygen oxidoreductase, EC 1.16.3.1
   4 Fe2+ + O2 + 4 H+ => 4 fe3 + 2 H2O  (cytosol)
   Genes: WP_061907456.1

18. Nicotinate-nucleotide:dimethylbenzimidazole phospho-D-ribosyltransferase, EC 2.4.2.21
   Dimethylbenzimidazole + Nicotinate ribonucleotide <=> alpha-Ribazole 5'-phosphate + H+ + Niacin  (cytosol)
   Genes: WP_062630851.1

19. alpha-ribazole 5-phosphate phosphatase, EC 3.1.3.73
   H2O + alpha-Ribazole 5'-phosphate => alpha-Ribazole + Phosphate  (cytosol)

20. protoheme ferro-lyase (protoporphyrin-forming), EC 4.99.1.1
   Protoporphyrin + Fe2+ <=> Heme + 2 H+  (cytosol)
   Genes: WP_062631649.1

21. protoheme IX farnesyltransferase, EC 2.5.1.-
   Heme + Farnesyldiphosphate + H2O => hemeO + PPi + H+  (cytosol)
   Genes: WP_062630157.1

22. S-Adenosyl-L-methionine:uroporphyrin-III C-methyltransferase, EC 1.3.1.76
   NAD + Precorrin 2 => Sirohydrochlorin + NADH + 2 H+  (cytosol)

23. S-Adenosyl-L-methionine:uroporphyrin-III C-methyltransferase, EC 4.99.1.4
   Sirohydrochlorin + Fe2+ => 2 H+ + Siroheme  (cytosol)

Genes: WP_062630560.1, WP_062630575.1, WP_062630576.1, WP_244483988.1, WP_156352112.1, WP_061908019.1, WP_062630157.1, WP_156352168.1, WP_062630140.1, WP_062629508.1, WP_062629507.1, WP_082461204.1, WP_244483994.1, WP_062631600.1, WP_061907456.1, WP_062630851.1, WP_062631649.1